Path2Models BMID000000140678: Polyketide sugar unit biosynthesis
Organism: Brevibacillus brevis (strain 47 / JCM 6285 / NBRC 100599)
2 reactions and 3 genes.
The model assigns no subsystems; reactions are grouped by the KEGG pathway of their KEGG reaction, so a group may be only a fragment of its pathway. Arrows are two-way because the pipeline did not curate directions.

1. dTDPglucose 4,6-hydro-lyase, EC 4.2.1.46
   H2O + dTDP-4-dehydro-6-deoxy-alpha-D-glucose ⇌ dTDP-alpha-D-glucose  (intracellular)
   Genes: MetaCyc_GHYS_5505_MONOMER

2. dTTP:alpha-D-glucose-1-phosphate thymidylyltransferase, EC 2.7.7.24, 2.7.7.33
   H(+) + diphosphate(3-) + dTDP-alpha-D-glucose ⇌ H(+) + dTTP(3-) + alpha-D-glucose 1-phosphate(2-)  (intracellular)
   Genes: BBR47_25190 or MetaCyc_GHYS_2644_MONOMER